Pathway: Cell cycle - Caulobacter - Wolbachia endosymbiont of Diaphorina citri
KEGG pathway wenc04112
Organism: Wolbachia endosymbiont of Diaphorina citri (Prokaryotes > Bacteria > Alphaproteobacteria > Wolbachia)
Projected from a reference pathway through KEGG orthologs, so not all of it need apply to this organism.
Only part of this genome's gene assignments is listed here.
Class: Cellular Processes > Cell growth and death

## Genes
- lon (FK497_04700): ATP-dependent Lon protease [K01338; EC 3.4.21.53]
- clpP (FK497_04690): ATP-dependent Clp protease, protease subunit [K01358; EC 3.4.21.92]
- dnaA (FK497_00005): chromosomal replication initiator protein [K02313]
- murG (FK497_03155): UDP-N-acetylglucosamine--N-acetylmuramyl-(pentapeptide) pyrophosphoryl-undecaprenol N-acetylglucosamine transferase [K02563; EC 2.4.1.227]
- ftsZ (FK497_04725): cell division protein FtsZ [K03531]
- clpX (FK497_04695): ATP-dependent Clp protease ATP-binding subunit ClpX [K03544]
- ftsA (FK497_03410): cell division protein FtsA [K03590]
- FK497_06865: TIGR02281 family clan AA aspartic protease [K06985]
- rseP (FK497_02255): regulator of sigma E protease [K11749; EC 3.4.24.-]
